One subsystem of Psychrobacter_sp__S38_bc33__testmultiplegenomes_RAST_fbamodel_SEED_model (TheMEMOLab/SalmonMicrobialGenomeAtlas_SMGA), a genome-scale metabolic model of Psychrobacter sp.: 26 reactions and 34 genes.
The model file names no subsystems; reactions are grouped by the subsystem or pathway that their identifiers have in BiGG, VMH, KEGG or MetaCyc, so a group may be only a fragment of its pathway.

- trans-4-Hydroxy-L-proline <=> cis-4-Hydroxy-D-proline in the cytosol_0. trans-4-Hydroxy-L-proline 2-epimerase (EC 5.1.1.8), encoded by Psychrobacter_sp._S38_bc33__testmultiplegenomes.RAST.CDS.2506.
- 2-Oxoglutarate + N-Acetylornithine <=> L-Glutamate + 2-Acetamido-5-oxopentanoate in the cytosol_0. N2-Acetyl-L-ornithine:2-oxoglutarate aminotransferase (EC 2.6.1.11), encoded by Psychrobacter_sp._S38_bc33__testmultiplegenomes.RAST.CDS.2650.
- ATP + L-Glutamate => ADP + L-Glutamyl 5-phosphate in the cytosol_0. ATP:L-glutamate 5-phosphotransferase (EC 2.7.2.11), encoded by Psychrobacter_sp._S38_bc33__testmultiplegenomes.RAST.CDS.1941.
- NADPH + H+ + L-Glutamyl 5-phosphate => NADP + Phosphate + L-Glutamate5-semialdehyde in the cytosol_0. L glutamate 5 semialdehyde NADP plus 5 oxidoreductase phosphorylating (EC 1.2.1.41), encoded by Psychrobacter_sp._S38_bc33__testmultiplegenomes.RAST.CDS.1465.
- L-Glutamate5-semialdehyde => H2O + H+ + 1-Pyrroline-5-carboxylate in the cytosol_0. L-glutamate 5-semialdehyde dehydratase (spontaneous), encoded by unknown gene.
- FAD + L-Proline <=> FADH2 + 1-Pyrroline-5-carboxylate in the cytosol_0. Proline dehydrogenase (EC 1.5.99.8), encoded by Psychrobacter_sp._S38_bc33__testmultiplegenomes.RAST.CDS.2217 or Psychrobacter_sp._S38_bc33__testmultiplegenomes.RAST.CDS.2218.
- NADPH + 2 H+ + 1-Pyrroline-5-carboxylate => NADP + L-Proline in the cytosol_0. L-Proline:NADP+ 5-oxidoreductase (EC 1.5.1.2), encoded by Psychrobacter_sp._S38_bc33__testmultiplegenomes.RAST.CDS.1297.
- NADH + 2 H+ + 1-Pyrroline-5-carboxylate => NAD + L-Proline in the cytosol_0. L-Proline:NAD+ 5-oxidoreductase (EC 1.5.1.2), encoded by Psychrobacter_sp._S38_bc33__testmultiplegenomes.RAST.CDS.1297.
- H2O + NAD + L-Glutamate5-semialdehyde => NADH + L-Glutamate + 2 H+ in the cytosol_0. L-Glutamate 5-semialdehyde:NAD+ oxidoreductase (EC 1.2.1.88, 1.5.1.12), encoded by Psychrobacter_sp._S38_bc33__testmultiplegenomes.RAST.CDS.2218 or Psychrobacter_sp._S38_bc33__testmultiplegenomes.RAST.CDS.2217.
- Acetyl-CoA + L-Glutamate => CoA + H+ + N-Acetyl-L-glutamate in the cytosol_0. Acetyl-CoA:L-glutamate N-acetyltransferase (EC 2.3.1.1), encoded by (Psychrobacter_sp._S38_bc33__testmultiplegenomes.RAST.CDS.2277 or Psychrobacter_sp._S38_bc33__testmultiplegenomes.RAST.CDS.1023) or (Psychrobacter_sp._S38_bc33__testmultiplegenomes.RAST.CDS.637 or Psychrobacter_sp._S38_bc33__testmultiplegenomes.RAST.CDS.2556 or Psychrobacter_sp._S38_bc33__testmultiplegenomes.RAST.CDS.524).
- L-Glutamate + N-Acetylornithine <=> Ornithine + N-Acetyl-L-glutamate in the cytosol_0. N2-Acetyl-L-ornithine:L-glutamate N-acetyltransferase (EC 2.3.1.35), encoded by Psychrobacter_sp._S38_bc33__testmultiplegenomes.RAST.CDS.2277.
- Ornithine + H+ => CO2 + Putrescine in the cytosol_0. L ornithine carboxy lyase putrescine forming (EC 4.1.1.17), encoded by Psychrobacter_sp._S38_bc33__testmultiplegenomes.RAST.CDS.1131.
- NADPH + H+ + Putrescine + L-Aspartate4-semialdehyde <=> H2O + NADP + (2S)-2-amino-5-[(3-aminopropyl)amino]pentanoate in the cytosol_0. carboxyspermidine NADP plus oxidoreductase (EC 1.5.1.-, 1.5.1.43), encoded by Psychrobacter_sp._S38_bc33__testmultiplegenomes.RAST.CDS.2771.
- H+ + (2S)-2-amino-5-[(3-aminopropyl)amino]pentanoate => CO2 + Spermidine in the cytosol_0. carboxyspermidine carboxy-lyase (spermidine-forming) (EC 4.1.1.-, 4.1.1.96), encoded by Psychrobacter_sp._S38_bc33__testmultiplegenomes.RAST.CDS.2772.
- Ornithine => NH3 + L-Proline in the cytosol_0. L ornithine ammonia lyase cyclizing L proline forming (EC 4.3.1.12), encoded by Psychrobacter_sp._S38_bc33__testmultiplegenomes.RAST.CDS.23 or Psychrobacter_sp._S38_bc33__testmultiplegenomes.RAST.CDS.328.
- Ornithine + Carbamoylphosphate => Phosphate + H+ + Citrulline in the cytosol_0. Carbamoyl-phosphate:L-ornithine carbamoyltransferase (EC 2.1.3.3), encoded by Psychrobacter_sp._S38_bc33__testmultiplegenomes.RAST.CDS.2730.
- ATP + N-Acetyl-L-glutamate <=> ADP + n-acetylglutamyl-phosphate in the cytosol_0. ATP:N-acetyl-L-glutamate 5-phosphotransferase (EC 2.7.2.8), encoded by Psychrobacter_sp._S38_bc33__testmultiplegenomes.RAST.CDS.1748.
- NADPH + H+ + n-acetylglutamyl-phosphate => NADP + Phosphate + 2-Acetamido-5-oxopentanoate in the cytosol_0. N acetyl L glutamate 5 semialdehyde NADP plus 5 oxidoreductase phosphrylating (EC 1.2.1.38), encoded by Psychrobacter_sp._S38_bc33__testmultiplegenomes.RAST.CDS.1943.
- H2O + 4-Guanidinobutanamide => NH3 + 4-Guanidinobutanoate in the cytosol_0. 4-Guanidinobutanamide amidohydrolase (EC 3.5.1.4), encoded by Psychrobacter_sp._S38_bc33__testmultiplegenomes.RAST.CDS.2940 or Psychrobacter_sp._S38_bc33__testmultiplegenomes.RAST.CDS.2415.
- H2O + 4-Guanidinobutanoate <=> Urea + GABA in the cytosol_0. 4-Guanidinobutanoate amidinohydrolase (EC 3.5.3.7), encoded by Psychrobacter_sp._S38_bc33__testmultiplegenomes.RAST.CDS.1.
- H2O + L-Arginine => Ornithine + Urea in the cytosol_0. L-Arginine amidinohydrolase (EC 3.5.3.1), encoded by Psychrobacter_sp._S38_bc33__testmultiplegenomes.RAST.CDS.327.
- H2O + NADP + 4-Aminobutanal => NADPH + 2 H+ + GABA in the cytosol_0. 4-Aminobutyraldehyde:NAD+ oxidoreductase (EC 1.2.1.3), encoded by Psychrobacter_sp._S38_bc33__testmultiplegenomes.RAST.CDS.430 or Psychrobacter_sp._S38_bc33__testmultiplegenomes.RAST.CDS.2935 or Psychrobacter_sp._S38_bc33__testmultiplegenomes.RAST.CDS.2810 or Psychrobacter_sp._S38_bc33__testmultiplegenomes.RAST.CDS.2139 or Psychrobacter_sp._S38_bc33__testmultiplegenomes.RAST.CDS.2402 or Psychrobacter_sp._S38_bc33__testmultiplegenomes.RAST.CDS.2503.
- H2O + NAD + 4-Aminobutanal => NADH + 2 H+ + GABA in the cytosol_0. 4-aminobutanal:NAD+ 1-oxidoreductase (EC 1.2.1.-, 1.2.1.19, 1.2.1.3), encoded by Psychrobacter_sp._S38_bc33__testmultiplegenomes.RAST.CDS.2139 or Psychrobacter_sp._S38_bc33__testmultiplegenomes.RAST.CDS.2935 or Psychrobacter_sp._S38_bc33__testmultiplegenomes.RAST.CDS.2810 or Psychrobacter_sp._S38_bc33__testmultiplegenomes.RAST.CDS.430 or Psychrobacter_sp._S38_bc33__testmultiplegenomes.RAST.CDS.2503 or Psychrobacter_sp._S38_bc33__testmultiplegenomes.RAST.CDS.2402.
- H2O + 3 H+ + Allophanate => 2 CO2 + 2 NH3 in the cytosol_0. Urea-1-carboxylate amidohydrolase (EC 3.5.1.54), encoded by Psychrobacter_sp._S38_bc33__testmultiplegenomes.RAST.CDS.2353 and Psychrobacter_sp._S38_bc33__testmultiplegenomes.RAST.CDS.2352.
- H2O + Agmatine => NH3 + N-Carbamoylputrescine in the cytosol_0. Agmatine iminohydrolase (EC 3.5.3.12), encoded by Psychrobacter_sp._S38_bc33__testmultiplegenomes.RAST.CDS.103.
- H2O + 2 H+ + N-Carbamoylputrescine => CO2 + NH3 + Putrescine in the cytosol_0. N-Carbamoylputrescine amidohydrolase (EC 3.5.1.53), encoded by Psychrobacter_sp._S38_bc33__testmultiplegenomes.RAST.CDS.102.

Genes: Psychrobacter_sp._S38_bc33__testmultiplegenomes.RAST.CDS.2506, Psychrobacter_sp._S38_bc33__testmultiplegenomes.RAST.CDS.1941, Psychrobacter_sp._S38_bc33__testmultiplegenomes.RAST.CDS.2277, Psychrobacter_sp._S38_bc33__testmultiplegenomes.RAST.CDS.1023, Psychrobacter_sp._S38_bc33__testmultiplegenomes.RAST.CDS.637, Psychrobacter_sp._S38_bc33__testmultiplegenomes.RAST.CDS.2556, Psychrobacter_sp._S38_bc33__testmultiplegenomes.RAST.CDS.524, Psychrobacter_sp._S38_bc33__testmultiplegenomes.RAST.CDS.1131, Psychrobacter_sp._S38_bc33__testmultiplegenomes.RAST.CDS.23, Psychrobacter_sp._S38_bc33__testmultiplegenomes.RAST.CDS.328, Psychrobacter_sp._S38_bc33__testmultiplegenomes.RAST.CDS.2217, Psychrobacter_sp._S38_bc33__testmultiplegenomes.RAST.CDS.2218, Psychrobacter_sp._S38_bc33__testmultiplegenomes.RAST.CDS.2650, Psychrobacter_sp._S38_bc33__testmultiplegenomes.RAST.CDS.2940, Psychrobacter_sp._S38_bc33__testmultiplegenomes.RAST.CDS.2415, Psychrobacter_sp._S38_bc33__testmultiplegenomes.RAST.CDS.1, Psychrobacter_sp._S38_bc33__testmultiplegenomes.RAST.CDS.1748, Psychrobacter_sp._S38_bc33__testmultiplegenomes.RAST.CDS.327, Psychrobacter_sp._S38_bc33__testmultiplegenomes.RAST.CDS.1297, Psychrobacter_sp._S38_bc33__testmultiplegenomes.RAST.CDS.102, Psychrobacter_sp._S38_bc33__testmultiplegenomes.RAST.CDS.430, Psychrobacter_sp._S38_bc33__testmultiplegenomes.RAST.CDS.2935, Psychrobacter_sp._S38_bc33__testmultiplegenomes.RAST.CDS.2810, Psychrobacter_sp._S38_bc33__testmultiplegenomes.RAST.CDS.2139, Psychrobacter_sp._S38_bc33__testmultiplegenomes.RAST.CDS.2402, Psychrobacter_sp._S38_bc33__testmultiplegenomes.RAST.CDS.2503, Psychrobacter_sp._S38_bc33__testmultiplegenomes.RAST.CDS.1465, Psychrobacter_sp._S38_bc33__testmultiplegenomes.RAST.CDS.1943, Psychrobacter_sp._S38_bc33__testmultiplegenomes.RAST.CDS.2353, Psychrobacter_sp._S38_bc33__testmultiplegenomes.RAST.CDS.2352, Psychrobacter_sp._S38_bc33__testmultiplegenomes.RAST.CDS.103, Psychrobacter_sp._S38_bc33__testmultiplegenomes.RAST.CDS.2730, Psychrobacter_sp._S38_bc33__testmultiplegenomes.RAST.CDS.2772, Psychrobacter_sp._S38_bc33__testmultiplegenomes.RAST.CDS.2771

Subsystem: Arginine and proline metabolism